Organism: Caenorhabditis elegans
Category: Metabolite Pathway / Metabolic

## Reactions
1. NADH + Dihydroxyacetone phosphate + Hydrogen Ion => NAD + Glycerol 3-phosphate; catalysed by Glycerol-3-phosphate dehydrogenase [NAD(+)], cytoplasmic (gpdh-2)
2. Isoheptadecanoyl-CoA + Glycerol 3-phosphate => Coenzyme A + LPA(i-17:0/0:0); catalysed by Probable glycerol-3-phosphate acyltransferase, mitochondrial (acl-6)
3. Transport: LPA(i-17:0/0:0) [Mitochondrial Outer Membrane] => LPA(i-17:0/0:0) [Endoplasmic Reticulum Membrane]
4. Linoleoyl-CoA + LPA(i-17:0/0:0) => Coenzyme A + PA(i-17:0/18:2(9Z,12Z)); catalysed by Putative 1-acyl-sn-glycerol-3-phosphate acyltransferase acl-1 (acl-1)
5. Water + PA(i-17:0/18:2(9Z,12Z)) => DG(i-17:0/18:2(9Z,12Z)/0:0) + Phosphate; catalysed by LiPIN (Mammalian lipodystrophy associated) homolog (lpin-1)
6. DG(i-17:0/18:2(9Z,12Z)/0:0) + Dihomo-gamma-Linolenoyl-CoA => Coenzyme A + TG(i-17:0/18:2(9Z,12Z)/20:3(8Z,11Z,14Z)); catalysed by O-acyltransferase (mboa-2)

## Linked pathways
Glycolysis via Dihydroxyacetone phosphate

## Proteins
Probable glycerol-3-phosphate dehydrogenase 2 (gpdh-2, P34517); O-acyltransferase (mboa-2, Q9NCE1); LiPIN (Mammalian lipodystrophy associated) homolog (lpin-1, Q9XXT5); Putative 1-acyl-sn-glycerol-3-phosphate acyltransferase acl-1 (acl-1, Q93841); Probable glycerol-3-phosphate acyltransferase, mitochondrial (acl-6, Q22949)

## Metabolites
Coenzyme A; DG(i-17:0/18:2(9Z,12Z)/0:0); Dihomo-gamma-Linolenoyl-CoA; Dihydroxyacetone phosphate; Glycerol 3-phosphate; Hydrogen Ion; Isoheptadecanoyl-CoA; LPA(i-17:0/0:0); Linoleoyl-CoA; NAD; NADH; PA(i-17:0/18:2(9Z,12Z)); Phosphate; TG(i-17:0/18:2(9Z,12Z)/20:3(8Z,11Z,14Z)); Water

## Description
A triglyceride (TG, triacylglycerol, TAG, or triacylglyceride) is an ester derived from glycerol and three fatty acids. Triglycerides are the main constituents of body fat in humans and other animals, as well as vegetable fat (Wikipedia). De novo biosynthesis of triglycerides is also known as the phosphatidic acid pathway. All membrane-localized enzymes are coloured dark green in the image. First, dihydroxyacetone phosphate (or glycerone phosphate) from glycolysis is used by the cytoplasmic enzyme glycerol-3-phosphate dehydrogenase [NAD(+)] to synthesize sn-glycerol 3-phosphate. Second, the mitochondrial outer membrane enzyme glycerol-3-phosphate acyltransferase esterifies an acyl-group to the sn-1 position of sn-glycerol 3-phosphate to form 1-acyl-sn-glycerol 3-phosphate (lysophosphatidic acid or LPA). The next three steps are localized to the endoplasmic reticulum membrane. The enzyme 1-acyl-sn-glycerol-3-phosphate acyltransferase converts LPA into phosphatidic acid (1,2-diacyl-sn-glycerol 3-phosphate) by esterifying an acyl-group to the sn-2 position of the glycerol backbone. Next, phosphatidate phosphatase catalyzes the conversion of phosphatidic acid into diacylglycerol. Last, the enzyme diacylglycerol O-acyltransferase synthesizes triacylglycerol from diacylglycerol and a fatty acyl-CoA.

## References
PMID 8944226, PMID 28978773, PMID 26121959, PMID 7906398, PMID 9851916, PMID 11171173

Pathway: De Novo Triacylglycerol Biosynthesis TG(i-17:0/18:2(9Z,12Z)/20:3(8Z,11Z,14Z)) (SMP0086000, PW087019)